# Cardiolipin Biosynthesis CL(i-14:0/a-17:0/i-14:0/i-20:0) (SMP0061586, PW062538)

Organism: Homo sapiens
Category: Disease

## Summary
Cardiolipin (CL) is an important component of the inner mitochondrial membrane where it constitutes about 20% of the total lipid composition. It is essential for the optimal function of numerous enzymes that are involved in mitochondrial energy metabolism. (Wikipedia) Cardiolipin biosynthesis occurs mainly in the mitochondria, but there also exists an alternative synthesis route for CDP-diacylglycerol that takes place in the endoplasmic reticulum. This second route may supplement this pathway. All membrane-localized enzymes are coloured dark green in the image. First, dihydroxyacetone phosphate (or glycerone phosphate) from glycolysis is used by the cytosolic enzyme glycerol-3-phosphate dehydrogenase [NAD(+)] to synthesize sn-glycerol 3-phosphate. Second, the mitochondrial outer membrane enzyme glycerol-3-phosphate acyltransferase esterifies an acyl-group to the sn-1 position of sn-glycerol 3-phosphate to form 1-acyl-sn-glycerol 3-phosphate (lysophosphatidic acid or LPA). Third, the enzyme 1-acyl-sn-glycerol-3-phosphate acyltransferase converts LPA into phosphatidic acid (PA or 1,2-diacyl-sn-glycerol 3-phosphate) by esterifying an acyl-group to the sn-2 position of the glycerol backbone. PA is then transferred to the inner mitochondrial membrane to continue cardiolipin synthesis. Fourth, magnesium-dependent phosphatidate cytidylyltransferase catalyzes the conversion of PA into CDP-diacylglycerol. Fifth, CDP-diacylglycerol--glycerol-3-phosphate 3-phosphatidyltransferase synthesizes phosphatidylglycerophosphate (PGP). Sixth, phosphatidylglycerophosphatase and protein-tyrosine phosphatase dephosphorylates PGP to form phosphatidylglycerol (PG). Last, cardiolipin synthase catalyzes the synthesis of cardiolipin by transferring a phosphatidyl group from a second CDP-diacylglycerol to PG. It requires a divalent metal cation cofactor. Newly synthesized cardiolipins undergo remodeling, a process carried out by the enzyme tafazzin. A mutated tafazzin gene disrupts this post-synthetic remodeling and causes Barth syndrome (BTHS), an X-linked human disease (PMID: 16973164). BTHS patients seem to lack acyl specificity and consequently, many potential cardiolipin species can exist (PMID: 16226238).

## Steps
1. NADH + Dihydroxyacetone phosphate + Hydrogen Ion => NAD + Glycerol 3-phosphate; catalysed by Glycerol-3-phosphate dehydrogenase [NAD(+)], cytoplasmic (GPD1)
2. Isotetradecanoyl-CoA + Glycerol 3-phosphate => Coenzyme A + LPA(i-14:0/0:0); catalysed by Glycerol-3-phosphate acyltransferase 1, mitochondrial (GPAM)
3. LPA(i-14:0/0:0) + Anteisoheptadecanoyl-CoA => Coenzyme A + PA(i-14:0/a-17:0); catalysed by 1-acyl-sn-glycerol-3-phosphate acyltransferase epsilon (AGPAT5)
4. PA(i-14:0/a-17:0) + Cytidine triphosphate => CDP-DG(i-14:0/a-17:0) + Pyrophosphate; catalysed by Phosphatidate cytidylyltransferase 2 (CDS2); EC 2.7.7.41
5. CDP-DG(i-14:0/a-17:0) + Glycerol 3-phosphate => Cytidine monophosphate + PGP(i-14:0/a-17:0); catalysed by CDP-diacylglycerol--glycerol-3-phosphate 3-phosphatidyltransferase, mitochondrial (PGS1); EC 2.7.8.5
6. Water + PGP(i-14:0/a-17:0) => PG(i-14:0/a-17:0) + Phosphate; catalysed by Phosphatidylglycerophosphatase and protein-tyrosine phosphatase 1 (PTPMT1)
7. PG(i-14:0/a-17:0) + CDP-DG(i-14:0/i-20:0) => Cytidine monophosphate + CL(i-14:0/a-17:0/i-14:0/i-20:0); catalysed by Cardiolipin synthase (CRLS1)

## Linked pathways
Glycolysis via Dihydroxyacetone phosphate

## Proteins
Phosphatidate cytidylyltransferase 2 (CDS2, O95674); Cardiolipin synthase (CRLS1, Q9UJA2); CDP-diacylglycerol--glycerol-3-phosphate 3-phosphatidyltransferase, mitochondrial (PGS1, Q32NB8); Glycerol-3-phosphate acyltransferase 1, mitochondrial (GPAM, Q9HCL2); Glycerol-3-phosphate dehydrogenase [NAD(+)], cytoplasmic (GPD1, P21695); Phosphatidylglycerophosphatase and protein-tyrosine phosphatase 1 (PTPMT1, Q8WUK0); 1-acyl-sn-glycerol-3-phosphate acyltransferase epsilon (AGPAT5, Q9NUQ2)

## Metabolites
Anteisoheptadecanoyl-CoA; CDP-DG(i-14:0/a-17:0); CDP-DG(i-14:0/i-20:0); CL(i-14:0/a-17:0/i-14:0/i-20:0); Coenzyme A; Cytidine monophosphate; Cytidine triphosphate; Dihydroxyacetone phosphate; Glycerol 3-phosphate; Hydrogen Ion; Isotetradecanoyl-CoA; LPA(i-14:0/0:0); NAD; NADH; PA(i-14:0/a-17:0); PG(i-14:0/a-17:0); PGP(i-14:0/a-17:0); Phosphate; Pyrophosphate; Water

## References
PMID 16678169, PMID 21173190, PMID 22409430, PMID 18238778, PMID 16460752, PMID 24549054, PMID 7772607, PMID 14702039, PMID 17974005